Valine, leucine and isoleucine degradation in Streptomyces albus J1074
Subsystem of Path2Models BMID000000142451, a genome-scale metabolic model of Streptomyces albus J1074. It holds 22 reactions and 46 genes.
The model assigns no subsystems; reactions are grouped by the KEGG pathway of their KEGG reaction, so a group may be only a fragment of its pathway. Arrows are two-way because the pipeline did not curate directions.

reaction | equation | compartment | EC | gene rule | PMID
Acetyl-CoA:acetyl-CoA C-acetyltransferase | CoA + acetoacetyl-CoA(4-) <=> 2 acetyl-CoA(4-) | intracellular | 2.3.1.16, 2.3.1.9 | XNR_0217 or XNR_0301 or XNR_1438 or XNR_1987 or XNR_3582 | -
(S)-3-hydroxy-3-methylglutaryl-CoA acetoacetate-lyase (acetyl-CoA-forming) | acetoacetate + acetyl-CoA(4-) <=> (3S)-3-hydroxy-3-methylglutaryl-CoA(5-) | intracellular | 4.1.3.4 | XNR_4210 | -
3-Methylcrotonoyl-CoA:carbon-dioxide ligase (ADP-forming) | H(+) + ADP + phosphate + 3-methylglutaconyl-CoA <=> ATP + 3-methylbut-2-enoyl-CoA + bicarbonate | intracellular | 6.4.1.4 | XNR_4212 | -
Propanoyl-CoA:carbon-dioxide ligase (ADP-forming) | H(+) + (S)-methylmalonyl-CoA(5-) + ADP + phosphate <=> ATP + bicarbonate + propionyl-CoA(4-) | intracellular | 6.4.1.3 | XNR_2273 or XNR_4024 | -
(S)-Methylmalonate semialdehyde:NAD+ oxidoreductase (CoA-propanoylating) | CoA + NAD(+) + (S)-methylmalonate semialdehyde <=> NADH(2-) + CO(2) + propionyl-CoA(4-) | intracellular | 1.2.1.27 | XNR_0154 or XNR_4241 | -
R07603 | 2 H(+) + (S)-3-methyl-2-oxovalerate + Thiamine diphosphate <=> CO(2) + 2-Methyl-1-hydroxybutyl-TPP | intracellular | 1.2.4.4 | XNR_0677 or XNR_4014 or XNR_4702 or XNR_5676 | -
R07604 | H(+) + [Dihydrolipoyllysine-residue (2-methylpropanoyl)transferase] S-(2-methylbutanoyl)dihydrolipoyllysine + Thiamine diphosphate <=> 2-Methyl-1-hydroxybutyl-TPP + Enzyme N6-(lipoyl)lysine | intracellular | 1.2.4.4 | XNR_0677 or XNR_4014 or XNR_4702 or XNR_5676 | -
enzyme N6-(dihydrolipoyl)lysine:NAD+ oxidoreductase | H(+) + NADH(2-) + Enzyme N6-(lipoyl)lysine <=> dihydrolipoylprotein + NAD(+) | intracellular | 1.8.1.4 | XNR_0677 or XNR_4014 or XNR_4702 or XNR_5676 or XNR_1523 or XNR_3672 or XNR_3673 or XNR_4701 or XNR_0604 or XNR_0605 or XNR_0839 or XNR_3054 or XNR_3055 or XNR_3056 or XNR_3067 or XNR_3068 or XNR_3069 or XNR_4526 or XNR_4699 | -
(S)-2-methylbutanoyl-CoA:enzyme N6-(dihydrolipoyl)lysine S-(2-methylbutanoyl)transferase | dihydrolipoylprotein + 2-methylbutanoyl-CoA <=> CoA + [Dihydrolipoyllysine-residue (2-methylpropanoyl)transferase] S-(2-methylbutanoyl)dihydrolipoyllysine | intracellular | 2.3.1.168 | XNR_0677 or XNR_4014 or XNR_4702 or XNR_5676 | -
3-Hydroxy-2-methylpropanoate:NAD+ oxidoreductase | 3-hydroxy-2-isobutyrate + NAD(+) <=> H(+) + NADH(2-) + (S)-methylmalonate semialdehyde | intracellular | 1.1.1.31, 1.1.1.35 | XNR_0300 | -
(2S,3S)-3-hydroxy-2-methylbutanoyl-CoA:NAD+ oxidoreductase | H(+) + NADH(2-) + 2-methylacetoacetyl-CoA(4-) <=> (2S,3S)-3-hydroxy-2-methylbutanoyl-CoA(4-) + NAD(+) | intracellular | 1.1.1.178, 1.1.1.35 | XNR_0300 | -
(2S,3S)-3-Hydroxy-2-methylbutanoyl-CoA hydro-liase | H2O + 2-methylbut-2-enoyl-CoA <=> (2S,3S)-3-hydroxy-2-methylbutanoyl-CoA(4-) | intracellular | 4.2.1.17 | XNR_0150 or XNR_0152 or XNR_0300 or XNR_0335 or XNR_2271 | -
L-Valine:NAD+ oxidoreductase(deaminating) | H(+) + NADH(2-) + NH4(+) + 3-methyl-2-oxobutanoate <=> L-valine zwitterion + H2O + NAD(+) | intracellular | 1.4.1.23, 1.4.1.9 | XNR_2839 or XNR_1304 or XNR_2513 or XNR_4064 or XNR_4438 or XNR_5309 | -
L-leucine:NAD+ oxidoreductase (deaminating) | H(+) + NADH(2-) + NH4(+) + 4-methyl-2-oxopentanoate <=> L-leucine zwitterion + H2O + NAD(+) | intracellular | 1.4.1.9 | XNR_1304 or XNR_4438 or XNR_5309 | -
L-Leucine:2-oxoglutarate aminotransferase | 4-methyl-2-oxopentanoate + L-glutamate <=> L-leucine zwitterion + 2-oxoglutarate | intracellular | 2.6.1.42, 2.6.1.6, 2.6.1.67 | XNR_1304 or XNR_4438 or XNR_5309 | -
L-Valine:2-oxoglutarate aminotransferase | 3-methyl-2-oxobutanoate + L-glutamate <=> L-valine zwitterion + 2-oxoglutarate | intracellular | 2.6.1.42, 2.6.1.6 | XNR_1304 or XNR_4438 or XNR_5309 or XNR_2513 or XNR_2839 or XNR_4064 | -
L-Isoleucine:2-oxoglutarate aminotransferase | 2-oxoglutarate + L-isoleucine zwitterion <=> (S)-3-methyl-2-oxovalerate + L-glutamate | intracellular | 2.6.1.42, 2.6.1.67 | XNR_1304 or XNR_4438 or XNR_5309 | -
L-Isoleucine:oxygen oxidoreductase (deaminating) | H2O + L-isoleucine zwitterion + dioxygen <=> NH4(+) + hydrogen peroxide + (S)-3-methyl-2-oxovalerate | intracellular | 1.4.3.2 | XNR_1304 or XNR_4438 or XNR_5309 | -
3-Hydroxyisopentyl-CoA hydro-lyase | H2O + 3-methylbut-2-enoyl-CoA <=> 3-hydroxyisovaleryl-CoA | intracellular | 4.2.1.17 | XNR_0150 or XNR_0152 or XNR_0300 or XNR_0335 or XNR_2271 | -
(R)-Methylmalonyl-CoA CoA-carbonylmutase | succinyl-CoA(5-) <=> (R)-methylmalonyl-CoA(5-) | intracellular | 5.4.99.2 | XNR_1417 or XNR_3858 or XNR_4665 or XNR_4666 | -
Methylmalonyl-CoA epimerase | (R)-methylmalonyl-CoA(5-) <=> (S)-methylmalonyl-CoA(5-) | intracellular | 5.1.99.1 | XNR_1439 | -
(S)-3-Hydroxyisobutyryl-CoA hydro-lyase | H2O + methacrylyl-CoA <=> (S)-3-hydroxyisobutyryl-CoA | intracellular | 4.2.1.17 | XNR_0150 or XNR_0152 or XNR_0300 or XNR_0335 or XNR_2271 | -

Genes: XNR_0677, XNR_4014, XNR_4702, XNR_5676, XNR_1523, XNR_3672, XNR_3673, XNR_4701, XNR_0604, XNR_0605, XNR_0839, XNR_3054, XNR_3055, XNR_3056, XNR_3067, XNR_3068, XNR_3069, XNR_4526, XNR_4699, XNR_0217, XNR_0301, XNR_1438, XNR_1987, XNR_3582, XNR_4210, XNR_4212, XNR_0150, XNR_0152, XNR_0300, XNR_0335, XNR_2271, XNR_1304, XNR_4438, XNR_5309, XNR_2513, XNR_2839, XNR_4064, XNR_1417, XNR_3858, XNR_4665, XNR_4666, XNR_1439, XNR_2273, XNR_4024, XNR_0154, XNR_4241